One subsystem of Enterobacter-Hormaechei (paromita98/RECONSTRUCTION-OF-GENOME-SCALE-METABOLIC-MODEL), a genome-scale metabolic model of Enterobacter hormaechei: 3 reactions and 7 genes.

reaction | equation | compartment | EC | gene rule | PMID
L-ribulose-5-phosphate 3-epimerase | L-ribulose-5-phosphate <=> L-Xylulose 5-phosphate | cytosol | 5.1.3.22 | NZ_CP035385_1_452114_452956 or NZ_CP035385_1_4638409_4639260 | -
L-ribulose-5-phosphate 4-epimerase | L-ribulose-5-phosphate <=> D-Xylulose5-phosphate | cytosol | 5.1.3.4 | NZ_CP035385_1_452967_453650 or NZ_CP035385_1_4639263_4639952 or NZ_CP035385_1_691715_691026 | -
3-dehydro-L-gulonate-6-phosphate carboxy-lyase | H+ + 3-keto-L-gulonate-6-phosphate => CO2 + L-Xylulose 5-phosphate | cytosol | 4.1.1.85 | NZ_CP035385_1_451454_452101 or NZ_CP035385_1_4637750_4638397 | -

Subsystem: L-ascorbate degradation I (bacterial, anaerobic)